SRR9219925.asm1 (Gibbons-Lab/2021_microbiome_course_data): Exchange and demand reactions
Organism: an organism or community that the file does not name
257 reactions.

Boundary reactions, cytosol, leaves the system: 2-Octaprenyl-6-hydroxyphenol; P-Cresol; 4-Hydroxy-benzyl alcohol; Siroheme.

Boundary reactions, extracellular space, both ways: 1,5-Diaminopentane; 2,3-diaminopropionate; 2,5-diketo-D-gluconate; 2-Aminoethylphosphonate; 2-Dehydro-D-gluconate; 2 Hydroxymethyl phenol; N 2 methyl 3 5 dinitrophenyl 4 methyl 3 5 dinitroaniline; 2 methylpropanoic acid; 2-Phosphoglycolate; N N bis 3 5 dinitrotolyl amine; 3-Methylbutanoic acid; 3 methylbutanoic acid; 4-Aminobutanoate; 4-Amino-5-hydroxymethyl-2-methylpyrimidine; Trans 4 Hydroxy L proline; 5-Dehydro-D-gluconate; 5'-deoxyribose; L-alanine-L-glutamate; Alpha L Arabinan; L-Cysteate; 4-aminobenzoate-glutamate; L Arabinitol; Acetate; Acetaldehyde; N-Acetyl-D-glucosamine; N-Acetyl-D-mannosamine; N-Acetylneuraminate; R Acetoin; Acetamide; Adenine; Ala L asp L; Ala L glu L; D-Alanine; L-Alanine; D-Allose; N-Acetyl-D-glucosamine(anhydrous)N-Acetylmuramic acid; D Arabinose; L-Arabinose; Alpha-L-Arabinan (3 subunits); Arbutin; L-Arginine; L-Ascorbate; L-Asparagine; Arsenite; L-Aspartate; Beta Alaninamide; Biotin; Butyrate (n-C4:0); Benzoate; Benzyl alcohol; Calcium; L-Carnosine; Cellobiose; Cys Gly; Choline; Choline sulfate; N,N'-diacetylchitobiose; Citrate; Chloride; Carboxymycobactin T (R=8 carbon, final carbon is carboxyl group); CO2; Carbon monoxide; Co2+; L-Carnitine; Creatinine; Copper; Hydrogen cyanide; L-Cysteine; Diacetylchitobiose; Decanoate (n-C10:0); Deoxycytidine; Dextrin; 4,5-dihydroxy-2,3-pentanedione; Deoxyribose; 1-deoxy-D-xylulose; Enterochelin; Ethanolamine; Fe2+; Iron (Fe3+); Fe(III)dicitrate; Ferrypyoverdine P putida KT2440 specific; Fe-enterobactin; Folate; Formate; N-Formimidoyl-L-glutamate; D-Fructose; L-Fucose; Fumarate; Sn-Glycero-3-phosphocholine; Glycerophosphoglycerol; Sn-Glycero-3-phospho-1-inositol; Glycerophosphoserine; Beta D-Galactose; D-Galactose; Galactomannan(n=4 repeat units mannose, alpha-1,4 man); Galactomannan(n=6 repeat units mannose, alpha-1,4 man); Galactitol; D-Glucosamine; Glycolaldehyde; D-Glucose; Alpha D-glucose; Glucomannan (n=4 repeat units, glc beta-1,4 man); Glucomannan (n=6 repeat units, glc beta-1,4 man); D Gluconate; D-Gluconate; D-Glucuronate; L-Glutamine; L-Glutamate; Beta-1,3/1,4-glucan (Barley, n=4, Glc beta1->3,4 Glc); Beta-1,3/1,4-glucan (Barley, n=6, Glc beta1->3,4 Glc); Gly asn L; Gly asp L; Glycine; Gly glu L; Gly pro L C7H12N2O3; Glycine betaine; Glycerol 2-phosphate; Glycerol 3-phosphate; Glycerol; Glycolate; Glycylglycine; Reduced glutathione; Guanine; Hydrogen; Hydrogen peroxide; H2O; Hydrogen sulfide; H+; Hydroxylamine; Bicarbonate; Hexanesulfonate; L-Histidine; Hydroquinone; Hexanoate (n-C6:0); Hypoxanthine; Isobutanol; L-Idonate; L-Isoleucine; Indole 3 acetate; Indole; Myo-Inositol; Iron bound extracellular staphyloferrin A; Iron bound extracellular staphyloferrin B; Potassium; L-Lactate; Lactose; L-Leucine; Laminaribiose; L-Lysine; M-Xylene.

Boundary reactions, extracellular space, both ways: Alpha Methyl D glucoside; D-Malate; L-Malate; Maltose; Maltoheptaose; Maltohexaose; Maltotriose; Maltotetraose; D-Mannose; Mannobiose (beta-1,4); 2(alpha-D-Mannosyl)-D-glycerate; Mannotetraose; Beta Methylglucoside; Melibiose; Methanol; Met L ala L C8H16N2O3S; D-Methionine; L-Methionine; L methionine R oxide; L Methionine S oxide; L-methionine-R-sulfoxide; L-Methionine Sulfoxide; Magnesium; Manganese; D-Mannitol; Molybdate; Methanesulfonate; Nitrogen; Nicotinate; Ammonium; Nitrite; Nitrate; Nitric oxide; O2; Octadecenoate (n-C18:1); Octanoate (n-C8:0); Ornithine; Oxalate; P-methyltoluene; Phenylethyl alcohol; Phenethylamine; L-Phenylalanine; Protoheme; Phosphate; (R)-Pantothenate; Propionate (n-C3:0); Propanoyl phosphate; Diphosphate; 1-Propanol; L-Proline; L-Prolinylglycine; Proline-histidine-glutamine tripeptide; Putrescine; Pyoverdine P putida specific; Pyruvate; Raffinose; D-Ribose; Riboflavin C17H20N4O6; L-Rhamnose; Sulfur; Salicylate; Salmochelin-S4; Salmochelin-S4-Fe-III; Salicin; D-Sorbitol; Selenate; D-Serine; L-Serine; Serine-glutamine-glycine tripeptide; Selenite; Sulfate; Spermidine; Staphyloferrin A; Staphyloferrin B; Succinate; Sucrose; D-tartrate; L-tartrate; Taurine; Thiocyanate; Tetrathionate; Tagatose; Thiamin; L-Threonine; Thymine; 2 4 6 Trinitrotoluene; Toluene; Trehalose; L-Tryptophan; Thiosulfate; L-Tyrosine; Undecaprenyl diphosphate; Undecaprenyl phosphate; Uracil; Urate; Urea; L-Valine; Xanthine; Xylotriose; D-Xylose; Xylan (4 backbone units, 1 glcur side chain); Xylobiose; Zinc.